Pathway: Sulfur cycle - Curtobacterium sp. BH-2-1-1
KEGG pathway cub01320
Organism: Curtobacterium sp. BH-2-1-1 (Prokaryotes > Bacteria > Actinomycetota > Curtobacterium)
Genes are placed on KEGG's reference pathway by orthology. The organism may not use every step.
Class: Pathway map

Reactions
  Sulfite => Hydrogen sulfide. Hydrogen sulfide + 3 NADP+ + 3 H2O <=> Sulfite + 3 NADPH + 3 H+ (R00858, EC 1.8.1.2). Catalysed by sulfite reductase (NADPH) flavoprotein alpha-component: BJK06_11815.
  Hydrogen sulfide => L-Cysteine. O-Acetyl-L-serine + Hydrogen sulfide <=> L-Cysteine + Acetate (R00897, EC 2.5.1.47). Catalysed by cysteine synthase: BJK06_13180.

Modules complete in this genome
  Cysteine biosynthesis, serine => cysteine (M00021)
